32021.6 (emmamglass/PATHGENN): Peptidoglycan biosynthesis
Organism: Campylobacter jejuni subsp. doylei
6 reactions and 9 genes.
The model file names no subsystems; reactions are grouped by the subsystem or pathway that their identifiers have in BiGG, VMH, KEGG or MetaCyc, so a group may be only a fragment of its pathway.
Gene identifiers with a prefix, such as cjd:JJD26997_0215, appear to be sequence matches in KEGG and can belong to other species.

1. Undecaprenyl-diphosphate phosphohydrolase (rxn03901_c), EC 3.6.1.27
   Bactoprenyl diphosphate + H2O => Undecaprenylphosphate + Phosphate + 2 H+  (cytosol)
   Genes: cjd:JJD26997_0215 or psed:DM292_00360

2. Udpmurac(Oyl-L-Ala-D-Gamma-Glu-L-Lys-D-Ala-D-Ala):Undecaprenyl-Phosphate Phospho-N-Acetylmuramoyl-Pentapeptide-Transferase (rxn03903_c), EC 2.7.8.13
   UDPMurAc(oyl-L-Ala-D-gamma-Glu-L-Lys-D-Ala-D-Ala) + Undecaprenylphosphate <=> MurAc(oyl-L-Ala-D-gamma-Glu-L-Lys-D-Ala-D-Ala)-diphospho- undecaprenol + UMP  (cytosol)
   Genes: cjd:JJD26997_1511 or cjd:JJD26997_0047

3. Udp-N-Acetylmuramoyl-L-Alanyl-Gamma-D-Glutamyl-Meso-2,6-Diaminopimeloyl-D-Alanyl-D-Alanine:Undecaprenyl-Phosphate Phospho-N-Acetylmuramoyl-Pentapeptide-Transferase (rxn03904_c), EC 2.7.8.13
   Undecaprenylphosphate + UDP-N-acetylmuramoyl-L-alanyl-D-glutamyl-6-carboxy-L-lysyl-D-alanyl- D-alanine <=> UMP + Undecaprenyl-diphospho-N-acetylmuramoyl-L-alanyl-D-glutamyl-meso-2-6-diaminopimeloyl-D-alanyl-D-alanine  (cytosol)
   Genes: cjd:JJD26997_1511 or cjd:JJD26997_0047

4. Udp-N-Acetyl-D-Glucosamine:Undecaprenyl-Diphospho-N-Acetylmuramoyl-L-Alanyl-Gamma-D-Glutamyl-Meso-2,6-Diaminopimeloyl-D-Alanyl-D-Alanine 4-Beta-N-Acetylglucosaminlytransferase (rxn03408_c), EC 2.4.1.227
   Undecaprenyl-diphospho-N-acetylmuramoyl-L-alanyl-D-glutamyl-meso-2-6-diaminopimeloyl-D-alanyl-D-alanine + UDP-N-acetylglucosamine <=> Undecaprenyl-diphospho-N-acetylmuramoyl--N-acetylglucosamine-L-ala-D-glu-meso-2-6-diaminopimeloyl-D-ala-D-ala + UDP  (cytosol)
   Genes: cjd:JJD26997_0743 or lxy:O159_16300

5. Udp-N-Acetyl-D-Glucosamine:N-Acetyl-Alpha-D-Muramyl(Oyl-L-Ala-Gamma-D-Glu-L-Lys-D-Ala-D-Ala)-Diphosphoundecaprenol 4-Beta-N-Acetylglucosaminlytransferase (rxn03933_c), EC 2.4.1.227
   MurAc(oyl-L-Ala-D-gamma-Glu-L-Lys-D-Ala-D-Ala)-diphospho- undecaprenol + UDP-N-acetylglucosamine <=> Undecaprenyl-diphospho-N-acetylmuramoyl-(N-acetylglucosamine)-L-alanyl-gamma-D-glutamyl-L-lysyl-D-alanyl-D-alanine + UDP  (cytosol)
   Genes: cjd:JJD26997_0743 or lxy:O159_16300

6. Udp-N-Acetylmuramoyl-L-Alanyl-D-Glutamyl-L-Lysine:Alanyl-D-Alanine Ligase (Adp-Forming) (rxn03140_c), EC 6.3.2.10
   UDP-N-acetylmuramoyl-L-alanyl-D-glutamyl-L-lysine + ATP + Ala-Ala <=> UDP-N-acetylmuramoyl-L-alanyl-D-glutamyl-L-lysyl-D-alanyl-D-alanine + ADP + Phosphate + H+  (cytosol)
   Genes: kim:G3T16_04170 or cjd:JJD26997_1216 or hmo:HM1_1592